Luo2022 - iLJ1162-genome-scale metabolic network Shewanella oneidensis MR-1 (matthew169169/aivc): Biosynthesis of siderophore group nonribosomal peptides
Organism: Shewanella oneidensis MR-1
3 reactions and 3 genes.
The model file names no subsystems; reactions are grouped by the subsystem or pathway that their identifiers have in BiGG, VMH, KEGG or MetaCyc, so a group may be only a fragment of its pathway.

- H2O + Isochorismate -> Pyruvate + 2,3-Dihydroxy-2,3-dihydrobenzoate in the cytosol. Isochorismate pyruvate-hydrolase (EC 3.3.2.1), encoded by G_SO_0762 [SO_0762].
- H2O + Isochorismate -> Pyruvate + 2,3-Dihydroxy-2,3-dihydrobenzoate in the cytosol. Isochorismate pyruvate-hydrolase (EC 3.3.2.1), encoded by G_SO_4590 [SO_4590].
- H2O + Isochorismate -> Pyruvate + 2,3-Dihydroxy-2,3-dihydrobenzoate in the cytosol. Isochorismate pyruvate-hydrolase (EC 3.3.2.1), encoded by 211586.77.peg.3223.

Genes: G_SO_0762, G_SO_4590, 211586.77.peg.3223